Cardiolipin Biosynthesis CL(i-13:0/i-13:0/i-17:0/24:0) (SMP0383085)

Organism: Homo sapiens
Category: Metabolite Pathway / Metabolic

Reactions among these elements
1. Dihydroxyacetone phosphate + NADH => Glycerol 3-phosphate + NAD; catalysed by Glycerol-3-phosphate dehydrogenase [NAD(+)], cytoplasmic (GPD1)
2. Isotridecanoyl-CoA + Glycerol 3-phosphate => Coenzyme A + LysoPA(i-13:0/0:0); catalysed by Glycerol-3-phosphate acyltransferase (GPAM)
3. LysoPA(i-13:0/0:0) + Isotridecanoyl-CoA => PA(i-13:0/i-13:0) + Coenzyme A; catalysed by 1-Acyl-sn-glycerol-3-phosphate acyltransferase epsilon (AGPAT5)
4. Cytidine triphosphate + PA(i-13:0/i-13:0) => Pyrophosphate + CDP-DG(i-13:0/i-13:0); catalysed by Phosphatidate cytidylyltransferase 2 (CDS2)
5. CDP-DG(i-13:0/i-13:0) + Glycerol 3-phosphate => PGP(i-13:0/i-13:0) + Cytidine monophosphate; catalysed by CDP-diacylglycerol--glycerol-3-phosphate 3-phosphatidyltransferase, mitochondrial (PGS1)

Proteins
Glycerol-3-phosphate dehydrogenase [NAD(+)], cytoplasmic (GPD1, P21695); 1-Acyl-sn-glycerol-3-phosphate acyltransferase epsilon (AGPAT5, Q9NUQ2); Phosphatidate cytidylyltransferase 2 (CDS2, O95674); CDP-diacylglycerol--glycerol-3-phosphate 3-phosphatidyltransferase, mitochondrial (PGS1, Q32NB8); Phosphatidylglycerophosphatase and protein-tyrosine phosphatase 1 (PTPMT1, Q8WUK0); Cardiolipin synthase (CRLS1, Q9UJA2); Glycerol-3-phosphate acyltransferase

Genes in the diagram
GPAM

Metabolites
CDP-DG(i-13:0/i-13:0); Coenzyme A; Cytidine monophosphate; Cytidine triphosphate; Dihydroxyacetone phosphate; Glycerol 3-phosphate; Hydrogen Ion; Isotridecanoyl-CoA; LysoPA(i-13:0/0:0); NAD; NADH; PA(i-13:0/i-13:0); PG(16:0/16:0); PGP(i-13:0/i-13:0); Phosphate; Pyrophosphate; Water

Summary
Cardiolipin (CL) is an important component of the inner mitochondrial membrane where it constitutes about 20% of the total lipid composition. It is essential for the optimal function of numerous enzymes that are involved in mitochondrial energy metabolism (Wikipedia). Cardiolipin biosynthesis occurs mainly in the mitochondria, but there also exists an alternative synthesis route for CDP-diacylglycerol that takes place in the endoplasmic reticulum. This second route may supplement this pathway. All membrane-localized enzymes are coloured dark green in the image. First, dihydroxyacetone phosphate (or glycerone phosphate) from glycolysis is used by the cytosolic enzyme glycerol-3-phosphate dehydrogenase [NAD(+)] to synthesize sn-glycerol 3-phosphate. Second, the mitochondrial outer membrane enzyme glycerol-3-phosphate acyltransferase esterifies an acyl-group to the sn-1 position of sn-glycerol 3-phosphate to form 1-acyl-sn-glycerol 3-phosphate (lysophosphatidic acid or LPA). Third, the enzyme 1-acyl-sn-glycerol-3-phosphate acyltransferase converts LPA into phosphatidic acid (PA or 1,2-diacyl-sn-glycerol 3-phosphate) by esterifying an acyl-group to the sn-2 position of the glycerol backbone. PA is then transferred to the inner mitochondrial membrane to continue cardiolipin synthesis. Fourth, magnesium-dependent phosphatidate cytidylyltransferase catalyzes the conversion of PA into CDP-diacylglycerol. Fifth, CDP-diacylglycerol--glycerol-3-phosphate 3-phosphatidyltransferase synthesizes phosphatidylglycerophosphate (PGP). Sixth, phosphatidylglycerophosphatase and protein-tyrosine phosphatase dephosphorylates PGP to form phosphatidylglycerol (PG). Last, cardiolipin synthase catalyzes the synthesis of cardiolipin by transferring a phosphatidyl group from a second CDP-diacylglycerol to PG. It requires a divalent metal cation cofactor.

References
PMID 16678169, PMID 21173190, PMID 22409430, PMID 18238778, PMID 16460752, PMID 24549054, PMID 7772607, PMID 14702039, PMID 17974005